Cardiolipin Biosynthesis CL(20:5(5Z,8Z,11Z,14Z,17Z)/18:2(9Z,12Z)/18:0/20:4(5Z,8Z,11Z,14Z)) (SMP0325113)

Organism: Mus musculus
Category: Metabolite Pathway / Metabolic

Summary:
Cardiolipin (CL) is an important component of the inner mitochondrial membrane where it constitutes about 20% of the total lipid composition. It is essential for the optimal function of numerous enzymes that are involved in mitochondrial energy metabolism (Wikipedia). Cardiolipin biosynthesis occurs mainly in the mitochondria, but there also exists an alternative synthesis route for CDP-diacylglycerol that takes place in the endoplasmic reticulum. This second route may supplement this pathway. All membrane-localized enzymes are coloured dark green in the image. First, dihydroxyacetone phosphate (or glycerone phosphate) from glycolysis is used by the cytosolic enzyme glycerol-3-phosphate dehydrogenase [NAD(+)] to synthesize sn-glycerol 3-phosphate. Second, the mitochondrial outer membrane enzyme glycerol-3-phosphate acyltransferase esterifies an acyl-group to the sn-1 position of sn-glycerol 3-phosphate to form 1-acyl-sn-glycerol 3-phosphate (lysophosphatidic acid or LPA). Third, the enzyme 1-acyl-sn-glycerol-3-phosphate acyltransferase converts LPA into phosphatidic acid (PA or 1,2-diacyl-sn-glycerol 3-phosphate) by esterifying an acyl-group to the sn-2 position of the glycerol backbone. PA is then transferred to the inner mitochondrial membrane to continue cardiolipin synthesis. Fourth, magnesium-dependent phosphatidate cytidylyltransferase catalyzes the conversion of PA into CDP-diacylglycerol. Fifth, CDP-diacylglycerol--glycerol-3-phosphate 3-phosphatidyltransferase synthesizes phosphatidylglycerophosphate (PGP). Sixth, phosphatidylglycerophosphatase and protein-tyrosine phosphatase dephosphorylates PGP to form phosphatidylglycerol (PG). Last, cardiolipin synthase catalyzes the synthesis of cardiolipin by transferring a phosphatidyl group from a second CDP-diacylglycerol to PG. It requires a divalent metal cation cofactor.

Proteins:
Glycerol-3-phosphate dehydrogenase [NAD(+)], cytoplasmic (Gpd1, P13707); Glycerol-3-phosphate dehydrogenase [NAD(+)], cytoplasmic (Gpd1, Q5DTS5); 1-Acyl-sn-glycerol-3-phosphate acyltransferase epsilon (Agpat5, Q9D1E8); 1-acyl-sn-glycerol-3-phosphate acyltransferase epsilon (Agpat5, Q8CGN6); Phosphatidate cytidylyltransferase 2 (Cds2, Q99L43); Phosphatidate cytidylyltransferase 2 (Cds2, Q6NSU1); CDP-diacylglycerol--glycerol-3-phosphate 3-phosphatidyltransferase, mitochondrial (Pgs1, Q8BHF7); CDP-diacylglycerol--glycerol-3-phosphate 3-phosphatidyltransferase, mitochondrial (Pgs1, Q8R4R7); Phosphatidylglycerophosphatase and protein-tyrosine phosphatase 1 (Ptpmt1, Q66GT5); Phosphatidylglycerophosphatase and protein-tyrosine phosphatase 1 (Ptpmt1, Q9D622); Glycerol-3-phosphate acyltransferase; Cardiolipin synthase

Genes in the diagram:
Gpam, Crls1

Metabolites:
CDP-DG(18:0/20:4(5Z,8Z,11Z,14Z)); Coenzyme A; Cytidine monophosphate; Cytidine triphosphate; Dihydroxyacetone phosphate; Eicosapentaenoyl-CoA; Glycerol 3-phosphate; Hydrogen Ion; Linoleoyl-CoA; LysoPA(20:5(5Z,8Z,11Z,14Z,17Z)/0:0); NAD; NADH; PA(20:5(5Z,8Z,11Z,14Z,17Z)/18:2(9Z,12Z)); PG(16:0/16:0); Phosphate; Pyrophosphate; Water

Reactions among these elements:
1. Dihydroxyacetone phosphate + NADH => Glycerol 3-phosphate + NAD; enzyme: Glycerol-3-phosphate dehydrogenase [NAD(+)], cytoplasmic (Gpd1)
2. Eicosapentaenoyl-CoA + Glycerol 3-phosphate => Coenzyme A + LysoPA(20:5(5Z,8Z,11Z,14Z,17Z)/0:0); enzyme: Glycerol-3-phosphate acyltransferase (Gpam)

References:
PMID 3027100, PMID 3755721, PMID 3015943, PMID 1721057, PMID 16682971, PMID 16141072